Reduced_model_CF_ZeLa_P6_Bio148 (LewisLabUCSD/iCHO3K): GLYOXYLATE AND DICARBOXYLATE METABOLISM
Organism: an organism or community that the file does not name
7 reactions and 25 genes.

1. glyoxylate oxidase (GLXO1)
   h2o + NAD+ + glyoxylate => 2 H+ + NADH + oxalate  (cytosol)
   Genes: Ldha or Ldhb or Uevld or LOC100751672

2. hydroxypyruvate reductase (NADH) (HPYRR2x)
   H+ + NADH + hydroxypyruvate => NAD+ + (s)-glycerate  (cytosol)
   Genes: Grhpr or Ldhb or Ldha or LOC100770821

3. hydroxypyruvate reductase (NADH) (HPYRRx), EC 1.1.1.26, 1.1.1.29, 1.1.1.81
   H+ + NADH + hydroxypyruvate => NAD+ + d-glycerate  (cytosol)
   Genes: Grhpr or Ldhb or Ldha or LOC100770821

4. glycerate kinase (GLYCK2), EC 2.7.1.165, 2.7.1.31
   atp c10h12n5o13p3 + d-glycerate => H+ + adp c10h12n5o10p2 + d-glycerate 2-phosphate  (cytosol)
   Genes: Glyctk

5. ketohexokinase (D-xylulose) (KHK2)
   atp c10h12n5o13p3 + d-xylulose => H+ + adp c10h12n5o10p2 + d-xylulose 1-phosphate  (cytosol)
   Genes: Khk

6. D-Fructose 1-phosphate D-glyceraldehyde-3-phosphate-lyase (FBA4), EC 4.1.2.19
   d-xylulose 1-phosphate <=> dihydroxyacetone phosphate + glycolaldehyde  (cytosol)
   Genes: Aldoa or Aldoc or Aldob or LOC100753853

7. Glycolaldehyde dehydrogenase (GCALDD), EC 1.2.1.21
   h2o + NAD+ + glycolaldehyde => 2 H+ + NADH + glycolate c2h3o3  (cytosol)
   Genes: Aldh1a3 or LOC100755596 or LOC100761706 or LOC100768654 or LOC100757658 or LOC100757371 or LOC100768367 or Aldh7a1 or Aldh9a1 or Aldh3b2 or Aldh1a2 or LOC100756470 or Aldh8a1